Methionine and cysteine metabolism in Escherichia fergusonii ECD227
Subsystem of AGORA2 Escherichia fergusonii ECD227, a genome-scale metabolic model of Escherichia fergusonii ECD227, version 2.01. It holds 20 reactions and 20 genes.

1. Methyltransferase, EC 2.1.1.-
   5 Methyltetrahydropteroyltri L glutamate + S-Adenosyl-L-homocysteine + H+ ⇌ S-Adenosyl-L-methionine + Tetrahydropteroyltri L glutamate  (cytosol)
   Genes: ECD227_RS04645

2. S-adenosylhomocysteine nucleosidase reversible, EC 3.2.2.9
   S-Adenosyl-L-homocysteine + H2O ⇌ Adenine + S-Ribosyl-L-homocysteine  (cytosol)
   Genes: ECD227_RS19755 and ECD227_RS19755

3. S-ribosylhomocysteine cleavage enzyme, EC 4.4.1.21
   S-Ribosyl-L-homocysteine → 4,5-dihydroxy-2,3-pentanedione + L-homocysteine  (cytosol)
   Genes: ECD227_RS18925

4. Cystathionine Beta-Synthase, EC 4.2.1.22
   L-homocysteine + L-serine → L-cystathionine + H2O  (cytosol)
   Genes: 981367.3.693_7.peg or 981367.3.700_5.peg

5. cystathionine b-lyase, EC 4.4.1.8
   L-cystathionine + H2O → L-homocysteine + Ammonium + Pyruvate  (cytosol)
   Genes: 981367.3.2910_18.peg

6. Methionine Synthase, EC 2.1.1.13
   5-Methyltetrahydrofolate + L-homocysteine → H+ + L-methionine + 5,6,7,8-Tetrahydrofolate  (cytosol)
   Genes: 981367.3.3997.peg

7. Methionine Adenosyltransferase, EC 2.5.1.6
   ATP + H2O + L-methionine → S-Adenosyl-L-methionine + phosphate + Diphosphate  (cytosol)
   Genes: ECD227_RS08070

8. L-methionine-S-oxide reductase, reversible, EC 1.8.4.13, 1.8.4.14
   L-Methionine Sulfoxide + Reduced thioredoxin ⇌ H2O + L-methionine + Oxidized thioredoxin  (cytosol)
   Genes: ECD227_RS01820

9. cysteine synthase (Thiosulfate), EC 2.5.1.47
   O-Acetyl-L-serine + Reduced thioredoxin + thiosulfate(2-) ⇌ Acetate + L-cysteine + H+ + Sulfite + Oxidized thioredoxin  (cytosol)
   Genes: ECD227_RS17610

10. Cysteine Desulfhydrase, EC 4.4.1.1
   L-cysteine + H2O → Hydrogen sulfide + Ammonium + Pyruvate  (cytosol)
   Genes: ECD227_RS07765

11. cysteine synthase, EC 2.5.1.47
   O-Acetyl-L-serine + Hydrogen sulfide → Acetate + L-cysteine + H+  (cytosol)
   Genes: 981367.3.693_7.peg or 981367.3.700_5.peg

12. O-Acetyl-L-homoserine succinate-lyase (adding cysteine), EC 2.5.1.48
   O-Acetyl-L-homoserine + L-cysteine → Acetate + L-cystathionine + H+  (cytosol)
   Genes: 981367.3.3739.peg

13. O-succinylhomoserine lyase reversible, EC 4.2.99.9
   L-cysteine + O-Succinyl-L-homoserine ⇌ L-cystathionine + H+ + Succinate  (cytosol)
   Genes: ECD227_RS04050

14. O-succinylhomoserine lyase (elimination), reversible, EC 4.2.99.9
   H2O + O-Succinyl-L-homoserine ⇌ 2-Oxobutanoate + H+ + Ammonium + Succinate  (cytosol)
   Genes: ECD227_RS04050

15. 5 methyltetrahydropteroyltriglutamate homocysteine S methyltransferase, EC 2.1.1.14
   5 Methyltetrahydropteroyltri L glutamate + L-homocysteine → L-methionine + Tetrahydropteroyltri L glutamate  (cytosol)
   Genes: 981367.3.3610_18.peg

16. homoserine O-succinyltransferase, EC 2.3.1.46
   L-homoserine + Succinyl-CoA → CoA + O-Succinyl-L-homoserine  (cytosol)
   Genes: 981367.3.3991.peg

17. RE3009C
   Phosphoadenosine phosphosulfate + Reduced thioredoxin → 2 H+ + adenosine 3,5-bismonophosphate(4-) + Sulfite + Oxidized thioredoxin  (cytosol)
   Genes: unknown gene and ECD227_RS19280

18. Serine acetyltransferase (EC 2.3.1.30)
   Acetyl-CoA + L-serine → O-Acetyl-L-serine + CoA  (cytosol)
   Genes: 981367.3.3561_1.peg

19. 2-keto-4-methylthiobutyrate transamination, EC 2.6.1.5, 2.6.1.57
   2-keto-4-methylthiobutyrate + L-glutamate → 2-Oxoglutarate + L-methionine  (cytosol)
   Genes: ECD227_RS09505

20. L-Serine Ammonia-Lyase Ec:4.3.1.17
   L-serine → Ammonium + Pyruvate  (cytosol)
   Genes: (ECD227_RS19420 or ECD227_RS15150) and (ECD227_RS19420 or ECD227_RS15150)

Genes: ECD227_RS04645, ECD227_RS19755, ECD227_RS07765, 981367.3.693_7.peg, 981367.3.700_5.peg, ECD227_RS17610, 981367.3.2910_18.peg, 981367.3.3991.peg, ECD227_RS08070, 981367.3.3739.peg, 981367.3.3997.peg, ECD227_RS01820, 981367.3.3610_18.peg, ECD227_RS19280, ECD227_RS18925, 981367.3.3561_1.peg, ECD227_RS04050, ECD227_RS09505, ECD227_RS19420, ECD227_RS15150